One subsystem of Model Exported from COBRA Toolbox (emilpaulitz/PCM), a genome-scale metabolic model of an organism or community that the file does not name: 6 reactions and 3 genes.

1. acyl-CoA:1-acyl-sn-glycerol-3-phosphate 2-O-acyltransferase
   Phosphatidate + Coenzyme A => Acyl-CoA + 1-Acyl-sn-glycerol 3-phosphate  (chloroplast)
   Genes: ATJea_4G37480
   Note: Imported from aragem model, gpr from Uniprot

2. acyl-CoA:sn-glycerol-3-phosphate 1-O-acyltransferase
   Acyl-CoA + sn-Glycerol 3-phosphate => 2 H+, proton + 1-Acyl-sn-glycerol 3-phosphate + Coenzyme A  (chloroplast)
   Genes: ATJea_1G38690

3. ATP:glycerol 3-phosphotransferase (reversible)
   Adenosine 5-diphosphate + H+, proton + sn-Glycerol 3-phosphate => Adenosine 5-triphosphate + Glycerol  (chloroplast)
   Note: Evidence and GPR from Uniprot or BRENDA

4. ATP:glycerol 3-phosphotransferase
   Adenosine 5-triphosphate + Glycerol => Adenosine 5-diphosphate + H+, proton + sn-Glycerol 3-phosphate  (chloroplast)
   Note: Evidence and GPR from Uniprot or BRENDA

5. acyl-CoA:sn-glycerol-3-phosphate 1-O-acyltransferase (reversible)
   2 H+, proton + 1-Acyl-sn-glycerol 3-phosphate + Coenzyme A => Acyl-CoA + sn-Glycerol 3-phosphate  (chloroplast)
   Genes: ATJea_1G38690

6. UDP-sulfoquinovose synthase, EC 3.13.1.1
   UDP-Glucose + H+, proton + Sulfite => H2O, water + UDP-6-sulfoquinovose  (chloroplast)
   Genes: ATJea_4G39960

Subsystem: glycerolipid metabolism